Path2Models BMID000000140633: Fructose and mannose metabolism
Organism: Buchnera aphidicola str. Ak (Acyrthosiphon kondoi)
8 reactions and 8 genes.
The model assigns no subsystems; reactions are grouped by the KEGG pathway of their KEGG reaction, so a group may be only a fragment of its pathway. Arrows are two-way because the pipeline did not curate directions.

1. D-fructose-1,6-bisphosphate D-glyceraldehyde-3-phosphate-lyase (glycerone-phosphate-forming) (MNXR2184_i), EC 4.1.2.13
   D-fructofuranose 1,6-bisphosphate(4-) ⇌ D-glyceraldehyde 3-phosphate + glycerone phosphate  (intracellular)
   Genes: BAKON_454 or MetaCyc_BU451_MONOMER
   KEGG R01068, R01070

2. D-glyceraldehyde-3-phosphate aldose-ketose-isomerase (MNXR5115_i), EC 5.3.1.1
   glycerone phosphate ⇌ D-glyceraldehyde 3-phosphate  (intracellular)
   Genes: BAKON_309 or MetaCyc_BU307_MONOMER
   KEGG R01015

3. D-Fructose 1-phosphate D-glyceraldehyde-3-phosphate-lyase (MNXR2185_i), EC 4.1.2.13
   D-glyceraldehyde + glycerone phosphate ⇌ D-fructofuranose 1-phosphate(2-)  (intracellular)
   Genes: BAKON_454
   KEGG R02568

4. ATP:D-fructose-6-phosphate 1-phosphotransferase (MNXR39694_i), EC 2.7.1.11
   H(+) + D-fructofuranose 1,6-bisphosphate(4-) + ADP ⇌ ATP + beta-D-fructofuranose 6-phosphate(2-)  (intracellular)
   Genes: BAKON_307 or MetaCyc_BU305_MONOMER
   KEGG R00756, R04779

5. D-Mannitol-1-phosphate:NAD+ 5-oxidoreductase (MNXR35749_i), EC 1.1.1.140, 1.1.1.17
   H(+) + NADH(2-) + beta-D-fructofuranose 6-phosphate(2-) ⇌ NAD(+) + D-sorbitol-6-phosphate  (intracellular)
   Genes: BAKON_579
   KEGG R00758, R02703

6. Protein-N(pai)-phosphohistidine:sugar N(pai)-phosphotransferase (MNXR35750_i), EC 2.7.1.69
   2 H(+) + Protein histidine + D-sorbitol-6-phosphate ⇌ D-mannitol + Protein N(pi)-phospho-L-histidine  (intracellular)
   Genes: BAKON_580
   KEGG R02704

7. D-Fructose-1,6-bisphosphate 1-phosphohydrolase (MNXR39683_i), EC 3.1.3.11
   H2O + D-fructofuranose 1,6-bisphosphate(4-) ⇌ beta-D-fructofuranose 6-phosphate(2-) + phosphate  (intracellular)
   Genes: BAKON_307
   KEGG R00762, R04780

8. diphosphate:D-fructose-6-phosphate 1-phosphotransferase (MNXR39690_i), EC 2.7.1.90
   H(+) + D-fructofuranose 1,6-bisphosphate(4-) + phosphate ⇌ diphosphate(3-) + beta-D-fructofuranose 6-phosphate(2-)  (intracellular)
   Genes: BAKON_307
   KEGG R00764, R02073

Genes: BAKON_454, MetaCyc_BU451_MONOMER, BAKON_309, MetaCyc_BU307_MONOMER, BAKON_307, MetaCyc_BU305_MONOMER, BAKON_580, BAKON_579